Gut microbiome atlas model msp_0904: genome-scale metabolic model of Ruminococcaceae bacterium UBA5891 (metagenomic species pangenome msp_0904)
An automatically built model of a metagenomic species pangenome from the Human Gut Microbiome Atlas. It has no gene rules.

The model has 1303 reactions, 1314 metabolites and 0 genes. Metabolites by compartment: cytosol 1175, boundary 138, extracellularC 1.
The model file names no subsystems; reactions are grouped by the subsystem or pathway that their identifiers have in BiGG, VMH, KEGG or MetaCyc, so a group may be only a fragment of its pathway.

Subsystems (reactions, genes):
- Reactions with no subsystem: 386, 0
- Transport: 149, 0
- Exchange and demand reactions: 129, 0
- Purine metabolism: 56, 0
- Pyrimidine metabolism: 43, 0
- Cysteine and methionine metabolism: 24, 0
- Glycolysis / Gluconeogenesis: 22, 0
- Galactose metabolism: 19, 0
- Fatty acid biosynthesis: 19, 0
- Aminoacyl-tRNA biosynthesis: 18, 0
- Terpenoid backbone biosynthesis: 16, 0
- Lysine biosynthesis: 15, 0
- Starch and sucrose metabolism: 14, 0
- Amino sugar and nucleotide sugar metabolism: 14, 0
- Alanine, aspartate and glutamate metabolism: 14, 0
- Arginine and proline metabolism: 14, 0
- Glycine, serine and threonine metabolism: 13, 0
- Pentose phosphate pathway: 13, 0
- Phenylalanine, tyrosine and tryptophan biosynthesis: 12, 0
- Porphyrin and chlorophyll metabolism: 11, 0
- Nicotinate and nicotinamide metabolism: 11, 0
- Pentose and glucuronate interconversions: 11, 0
- Glycerolipid metabolism: 11, 0
- Drug metabolism - other enzymes: 11, 0
- Pantothenate and CoA biosynthesis: 10, 0
- Glycerophospholipid metabolism: 10, 0
- Fructose and mannose metabolism: 10, 0
- Pyruvate metabolism: 9, 0
- Glyoxylate and dicarboxylate metabolism: 9, 0
- Thiamine metabolism: 9, 0
- Valine, leucine and isoleucine biosynthesis: 9, 0
- Citrate cycle (TCA cycle): 8, 0
- Propanoate metabolism: 8, 0
- One carbon pool by folate: 8, 0
- Peptidoglycan biosynthesis: 8, 0
- Butanoate metabolism: 7, 0
- Phenylalanine metabolism: 6, 0
- Methane metabolism: 6, 0
- Ubiquinone and other terpenoid-quinone biosynthesis: 6, 0
- Riboflavin metabolism: 5, 0
- Vitamin B6 metabolism: 5, 0
- Taurine and hypotaurine metabolism: 5, 0
- Streptomycin biosynthesis: 4, 0
- Valine, leucine and isoleucine degradation: 4, 0
- Ascorbate and aldarate metabolism: 4, 0
- Primary bile acid biosynthesis: 4, 0
- Sphingolipid metabolism: 4, 0
- D-Glutamine and D-glutamate metabolism: 3, 0
- D-Alanine metabolism: 3, 0
- Glutathione metabolism: 3, 0
- Sulfur metabolism: 3, 0
- Folate biosynthesis: 3, 0
- Carbon fixation in photosynthetic organisms: 3, 0
- Inositol phosphate metabolism: 3, 0
- Carotenoid biosynthesis: 3, 0
- Benzoate degradation: 3, 0
- Lipopolysaccharide biosynthesis: 3, 0
- Nitrotoluene degradation: 3, 0
- Synthesis and degradation of ketone bodies: 2, 0
- Biotin metabolism: 2, 0
- Nitrogen metabolism: 2, 0
- Tyrosine metabolism: 2, 0
- Cyanoamino acid metabolism: 2, 0
- Phosphonate and phosphinate metabolism: 2, 0
- Histidine metabolism: 2, 0
- Selenocompound metabolism: 2, 0
- Phenylpropanoid biosynthesis: 2, 0
- Biosynthesis of ansamycins: 2, 0
- Naphthalene degradation: 2, 0
- Fatty Acid Degradation: 2, 0
- Chloroalkane and chloroalkene degradation: 2, 0
- (aminomethyl)phosphonate degradation: 1, 0
- pyruvate fermentation to acetate and lactate I: 1, 0
- superoxide radicals degradation: 1, 0
- beta-Alanine metabolism: 1, 0
- S-methyl-5-thio-alpha-D-ribose 1-phosphate degradation II: 1, 0
- beta-alanine biosynthesis II: 1, 0
- choline-O-sulfate degradation: 1, 0
- superpathway of (Kdo)2-lipid A biosynthesis: 1, 0
- D-arabinose degradation II: 1, 0
- 4-hydroxyphenylacetate degradation: 1, 0
- sedoheptulose bisphosphate bypass: 1, 0
- L-lysine biosynthesis I: 1, 0
- glycocholate metabolism (bacteria): 1, 0
- Penicillin and cephalosporin biosynthesis: 1, 0
- methylglyoxal degradation VI: 1, 0
- Lysine degradation: 1, 0
- superpathway of seleno-compound metabolism: 1, 0
- D-Arginine and D-ornithine metabolism: 1, 0
- lactose degradation II: 1, 0
- Caprolactam degradation: 1, 0
- Chlorocyclohexane and chlorobenzene degradation: 1, 0
- poly(ribitol phosphate) wall teichoic acid biosynthesis I (B. subtilis): 1, 0
- Metabolism of xenobiotics by cytochrome P450: 1, 0
- long-chain fatty acid activation: 1, 0
- N-Glycan biosynthesis: 1, 0
- S-adenosyl-L-methionine cycle I: 1, 0
- Ether lipid metabolism: 1, 0
- Glycosphingolipid biosynthesis - ganglio series: 1, 0
- UREA CYCLE: 1, 0
- vancomycin resistance I: 1, 0
- Biosynthesis of unsaturated fatty acids: 1, 0
- superpathway of branched chain amino acid biosynthesis: 1, 0
- spermine and spermidine degradation I: 1, 0
- superpathway of phospholipid biosynthesis I (bacteria): 1, 0
- Geraniol degradation: 1, 0
- 1,5-anhydrofructose degradation: 1, 0
- Retinol metabolism: 1, 0
- ketogluconate metabolism: 1, 0
- Polyketide sugar unit biosynthesis: 1, 0
- ATP biosynthesis: 1, 0
- L-leucine degradation I: 1, 0

Biomass reaction Biomass_Bacteria: 54.613 H2O + 59.98 ATP + 0.001787 NAD + 4.5e-05 NADH + 0.000335 NADPH + 0.000112 NADP + 0.000168 CoA + 0.01128 NH3 + 0.000223 FAD + 0.000223 Pyridoxal phosphate + 0.000223 S-Adenosyl-L-methionine + 0.000279 Acetyl-CoA + 0.2557 L-Glutamate + 0.000223 Heme + 0.003008 Mn2+ + 0.5953 Glycine + 0.003008 Zn2+ + 0.4991 L-Alanine + 0.2091 GTP + 0.3334 L-Lysine + 0.2342 L-Aspartate + 0.000223 GSH + 0.00376 Sulfate + 0.2874 L-Arginine + 0.1298 CTP + 0.2557 L-Glutamine + 0.2097 L-Serine + 0.000223 TPP + 0.003008 Cu2+ + 0.1493 L-Methionine + 0.1401 UTP + 0.004512 Ca2+ + 0.05523 L-Tryptophan + 0.18 L-Phenylalanine + 0.134 L-Tyrosine + 3.1e-05 Malonyl-CoA + 9.8e-05 Succinyl-CoA + 0.08899 L-Cysteine + 0.000223 Tetrahydrofolate + 0.004512 Cl- + 0.4378 L-Leucine + 0.02481 dATP + 0.03327 Putrescine + 0.0921 L-Histidine + 0.000223 5-10-Methylenetetrahydrofolate + 0.2148 L-Proline + 0.2342 L-Asparagine + 0.003008 Co2+ + 0.4119 L-Valine + 0.2465 L-Threonine + 0.000223 10-Formyltetrahydrofolate + 0.000223 Chorismate + 0.000223 Riboflavin + 0.02561 dGTP + 0.007519 Mg + 0.006744 Spermidine + 0.2823 L-Isoleucine + 0.000223 5-Methyltetrahydrofolate + 0.02561 dCTP + 0.02481 TTP + 0.000223 Siroheme + 5.5e-05 Bactoprenyl diphosphate + 0.006767 Fe2+ + 0.006767 fe3 + 0.001345 two linked disacharide tripeptide murein units (uncrosslinked, middle of chain) + 0.000605 two disacharide linked murein units, tripeptide crosslinked tetrapeptide (A2pm->D-ala) (middle of chain) + 0.005381 two linked disacharide tetrapeptide murein units (uncrosslinked, middle of chain) + 0.005448 two disacharide linked murein units, tetrapeptide corsslinked tetrapeptide (A2pm->D-ala) (middle of chain) + 0.000673 three disacharide linked murein units (tetrapeptide crosslinked tetrapeptide (A2pm->D-ala) & tetrapeptide corsslinked tetrapeptide (A2pm->D-ala)) (middle of chain) => 59.81 ADP + 58.8062 Phosphate + 0.7498 PPi + 59.81 H+ + Biomass